Gut microbiome atlas model msp_1034: Fatty acid biosynthesis
Organism: Anaeroglobus geminatus (metagenomic species pangenome msp_1034)
41 reactions.
The model file names no subsystems; reactions are grouped by the subsystem or pathway that their identifiers have in BiGG, VMH, KEGG or MetaCyc, so a group may be only a fragment of its pathway.

- ATP + Acetyl-CoA + H2CO3 <-> ADP + Phosphate + H+ + Malonyl-CoA in the cytosol. Acetyl-CoA:carbon-dioxide ligase (ADP-forming) (EC 6.4.1.2), no gene assigned.
- Malonyl-CoA + ACP <-> CoA + Malonyl-acyl-carrierprotein- in the cytosol. malonyl-ACP:[acyl-carrier-protein] transferase (EC 2.3.1.0, 2.3.1.39, 2.3.1.85, 2.3.1.86), no gene assigned.
- H+ + Octanoyl-ACP + Malonyl-acyl-carrierprotein- -> CO2 + 3-oxodecanoyl-acp + ACP in the cytosol. Octanoyl-[acyl-carrier protein]:malonyl-[acyl-carrier-protein] (EC 2.3.1.41, 2.3.1.85, 2.3.1.86, 2.3.1.179, 2.3.1.180), no gene assigned.
- NADPH + H+ + 3-oxodecanoyl-acp -> NADP + (R)-3-Hydroxydecanoyl-[acyl-carrier protein] in the cytosol. (3R)-3-Hydroxydecanoyl-[acyl-carrier-protein]:NADP+ oxidoreductase (EC 1.1.1.100, 2.3.1.85, 2.3.1.86), no gene assigned.
- (R)-3-Hydroxydecanoyl-[acyl-carrier protein] <-> H2O + (2E)-Decenoyl-[acp] in the cytosol. (3R)-3-Hydroxybutanoyl-[acyl-carrier-protein] hydro-lyase (EC 2.3.1.85, 2.3.1.86, 4.2.1.58, 4.2.1.60, 4.2.1.61), no gene assigned.
- NADH + H+ + (2E)-Decenoyl-[acp] -> NAD + Decanoyl-ACP in the cytosol. Decanoyl-[acyl-carrier protein]:malonyl-CoA (EC 1.3.1.9, 2.3.1.86), no gene assigned.
- H+ + Decanoyl-ACP + Malonyl-acyl-carrierprotein- -> CO2 + 3-oxododecanoyl-acp + ACP in the cytosol. Decanoyl-[acyl-carrier protein]:malonyl-[acyl-carrier-protein] (EC 2.3.1.41, 2.3.1.85, 2.3.1.86, 2.3.1.179, 2.3.1.180), no gene assigned.
- NADPH + H+ + 3-oxododecanoyl-acp -> NADP + D-3-Hydroxydodecanoyl-[acp] in the cytosol. (3R)-3-Hydroxydodecanoyl-[acyl-carrier-protein]:NADP+ oxidoreductase (EC 1.1.1.100, 2.3.1.85, 2.3.1.86), no gene assigned.
- D-3-Hydroxydodecanoyl-[acp] <-> H2O + (2E)-Dodecenoyl-[acp] in the cytosol. (3R)-3-Hydroxybutanoyl-[acyl-carrier-protein] hydro-lyase (EC 2.3.1.85, 2.3.1.86, 4.2.1.58, 4.2.1.60, 4.2.1.61), no gene assigned.
- NADH + H+ + (2E)-Dodecenoyl-[acp] -> NAD + Dodecanoyl-ACP in the cytosol. Dodecanoyl-[acyl-carrier protein]:malonyl-CoA (EC 1.3.1.9, 2.3.1.86), no gene assigned.
- H+ + Dodecanoyl-ACP + Malonyl-acyl-carrierprotein- -> CO2 + 3-oxotetradecanoyl-acp + ACP in the cytosol. dodecanoyl-[acyl-carrier-protein]:malonyl-[acyl-carrier-protein] (EC 2.3.1.41, 2.3.1.85, 2.3.1.86, 2.3.1.179, 2.3.1.180), no gene assigned.
- NADPH + H+ + 3-oxotetradecanoyl-acp -> NADP + HMA in the cytosol. (3R)-3-Hydroxytetradecanoyl-[acyl-carrier-protein]:NADP+ (EC 1.1.1.100, 2.3.1.85, 2.3.1.86), no gene assigned.
- HMA <-> H2O + (2E)-Tetradecenoyl-[acp] in the cytosol. (3R)-3-Hydroxypalmitoyl-[acyl-carrier-protein] hydro-lyase (EC 2.3.1.85, 2.3.1.86, 4.2.1.61), no gene assigned.
- NADH + H+ + (2E)-Tetradecenoyl-[acp] -> NAD + Myristoyl-ACP in the cytosol. Tetradecanoyl-[acyl-carrier protein]:malonyl-CoA (EC 1.3.1.9, 2.3.1.86), no gene assigned.
- H+ + Myristoyl-ACP + Malonyl-acyl-carrierprotein- -> CO2 + 3-oxohexadecanoyl-acp + ACP in the cytosol. Tetradecanoyl-[acyl-carrier protein]:malonyl-[acyl-carrier-protein] (EC 2.3.1.41, 2.3.1.85, 2.3.1.86, 2.3.1.179, 2.3.1.180), no gene assigned.
- NADPH + H+ + 3-oxohexadecanoyl-acp -> NADP + R-3-hydroxypalmitoyl-acyl-carrierprotein- in the cytosol. (3R)-3-Hydroxypalmitoyl-[acyl-carrier-protein]:NADP+ oxidoreductase (EC 1.1.1.100, 2.3.1.85, 2.3.1.86), no gene assigned.
- R-3-hydroxypalmitoyl-acyl-carrierprotein- <-> H2O + (2E)-Hexadecenoyl-[acp] in the cytosol. (3R)-3-Hydroxypalmitoyl-[acyl-carrier-protein] hydro-lyase (EC 2.3.1.85, 2.3.1.86, 4.2.1.61), no gene assigned.
- NADH + H+ + (2E)-Hexadecenoyl-[acp] -> NAD + hexadecanoyl-acp in the cytosol. Hexadecanoyl-[acyl-carrier protein]:malonyl-CoA (EC 1.3.1.9, 2.3.1.86), no gene assigned.
- H2O + hexadecanoyl-acp -> H+ + Palmitate + ACP in the cytosol. Oleoyl-[acyl-carrier-protein] hydrolase (EC 2.3.1.85, 3.1.2.14), no gene assigned.
- ATP + CoA + H+ + Palmitate -> PPi + AMP + Palmitoyl-CoA in the cytosol. Palmitate:CoA ligase (AMP-forming) (EC 6.2.1.3), no gene assigned.
- H2O + Myristoyl-ACP -> H+ + Myristic acid + ACP in the cytosol. fatty-acyl-ACP hydrolase (EC 3.1.2.14), no gene assigned.
- H2O + Dodecanoyl-ACP -> H+ + ddca + ACP in the cytosol. Dodecanoyl-[acyl-carrier-protein] hydrolase (EC 3.1.2.21, 3.1.2.14), no gene assigned.
- H2O + Decanoyl-ACP -> H+ + Decanoate + ACP in the cytosol. fatty-acyl-ACP hydrolase (EC 3.1.2.14, 3.1.2.-), no gene assigned.
- H+ + Butyryl-ACP + Malonyl-acyl-carrierprotein- -> CO2 + 3-Oxohexanoyl-[acp] + ACP in the cytosol. butyryl-[acyl-carrier protein]:malonyl-[acyl-carrier-protein] (EC 2.3.1.41, 2.3.1.85, 2.3.1.86, 2.3.1.179, 2.3.1.180), no gene assigned.
- NADPH + H+ + 3-Oxohexanoyl-[acp] -> NADP + D-3-Hydroxyhexanoyl-[acp] in the cytosol. (3R)-3-Hydroxyhexanoyl-[acyl-carrier-protein]:NADP+ oxidoreductase (EC 1.1.1.100, 2.3.1.85, 2.3.1.86), no gene assigned.
- D-3-Hydroxyhexanoyl-[acp] <-> H2O + (2E)-Hexenoyl-[acp] in the cytosol. (3R)-3-Hydroxybutanoyl-[acyl-carrier-protein] hydro-lyase (EC 2.3.1.85, 2.3.1.86, 4.2.1.58), no gene assigned.
- NADH + H+ + (2E)-Hexenoyl-[acp] -> NAD + Hexanoyl-ACP in the cytosol. Hexanoyl-[acyl-carrier protein]:malonyl-CoA (EC 1.3.1.9, 2.3.1.86), no gene assigned.
- H+ + Hexanoyl-ACP + Malonyl-acyl-carrierprotein- -> CO2 + 3-oxooctanoyl-acp + ACP in the cytosol. hexanoyl-[acyl-carrier protein]:malonyl-[acyl-carrier-protein] (EC 2.3.1.41, 2.3.1.85, 2.3.1.86, 2.3.1.179, 2.3.1.180), no gene assigned.
- NADPH + H+ + 3-oxooctanoyl-acp -> NADP + (R)-3-Hydroxyoctanoyl-[acyl-carrier protein] in the cytosol. (3R)-3-Hydroxyoctanoyl-[acyl-carrier-protein]:NADP+ oxidoreductase (EC 1.1.1.100, 2.3.1.85, 2.3.1.86), no gene assigned.
- (R)-3-Hydroxyoctanoyl-[acyl-carrier protein] <-> H2O + (2E)-Octenoyl-[acp] in the cytosol. (3R)-3-Hydroxybutanoyl-[acyl-carrier-protein] hydro-lyase (EC 2.3.1.85, 2.3.1.86, 4.2.1.58, 4.2.1.59, 4.2.1.61), no gene assigned.
- NADH + H+ + (2E)-Octenoyl-[acp] -> NAD + Octanoyl-ACP in the cytosol. Octanoyl-[acyl-carrier protein]:malonyl-CoA (EC 1.3.1.9, 2.3.1.86), no gene assigned.
- H2O + Octanoyl-ACP -> H+ + octanoate + ACP in the cytosol. fatty-acyl-ACP hydrolase (EC 3.1.2.14, 3.1.2.-), no gene assigned.
- H+ + Malonyl-acyl-carrierprotein- + Acetyl-ACP -> CO2 + Acetoacetyl-ACP + ACP in the cytosol. Acyl-[acyl-carrier-protein]:malonyl-[acyl-carrier-protein] (EC 2.3.1.41, 2.3.1.85, 2.3.1.86, 2.3.1.179, 2.3.1.180), no gene assigned.
- NADP + (R)-3-Hydroxybutanoyl-[acyl-carrier protein] <-> NADPH + H+ + Acetoacetyl-ACP in the cytosol. (3R)-3-Hydroxybutanoyl-[acyl-carrier protein]:NADP+ oxidoreductase (EC 1.1.1.100, 2.3.1.85, 2.3.1.86), no gene assigned.
- (R)-3-Hydroxybutanoyl-[acyl-carrier protein] <-> H2O + But-2-enoyl-[acyl-carrier protein] in the cytosol. (3R)-3-Hydroxybutanoyl-[acyl-carrier-protein] hydro-lyase (EC 4.2.1.58), no gene assigned.
- NADH + H+ + But-2-enoyl-[acyl-carrier protein] -> NAD + Butyryl-ACP in the cytosol. Butyryl-[acyl-carrier protein]:malonyl-CoA (EC 1.3.1.9, 2.3.1.86), no gene assigned.
- H2O + Octadecenoyl-ACP -> H+ + Oleate + ACP in the cytosol. Oleoyl-[acyl-carrier-protein] hydrolase (EC 3.1.2.14), no gene assigned.
- NADPH + H+ + 3-Oxostearoyl-[acp] -> NADP + 3-Hydroxystearoyl-[acp] in the cytosol. 3oxoacyl-acp reductase (c18:0) (EC 1.1.1.100), no gene assigned.
- H2O + (2E)-Octadecenoyl-[acp] -> 3-Hydroxystearoyl-[acp] in the cytosol. 3hydroxyacyl-acp dehydratase (c18:0) (EC 4.2.1.-), no gene assigned.
- NADH + H+ + (2E)-Octadecenoyl-[acp] -> NAD + Stearoyl-[acyl-carrier protein] in the cytosol. rxn07579 (EC 1.3.1.-), no gene assigned.
- H2O + Octadecanoyl-ACP -> H+ + ocdca + ACP in the cytosol. fatty-acyl-ACP hydrolase (EC 3.1.2.14), no gene assigned.